One subsystem of Published model iTH366, a genome-scale metabolic model of an organism that the file does not name: 14 reactions and 19 genes.
The model file names no subsystems; reactions are grouped by the subsystem or pathway that their identifiers have in BiGG, VMH, KEGG or MetaCyc, so a group may be only a fragment of its pathway.

1. adenylosuccinate_lyase, EC 4.3.2.2
   S 2 5 Amino 1 5 phospho D ribosyl imidazole 4 carboxamidosuccinate ⇌ 5 Amino 1 5 Phospho D ribosyl imidazole 4 carboxamide + Fumarate  (cytosol)
   Genes: PFB0295w

2. adenylosuccinate_lyase, EC 4.3.2.2
   N6 1 2 Dicarboxyethyl AMP ⇌ AMP + Fumarate  (cytosol)
   Genes: PFB0295w

3. 3',5'-cyclic-nucleotide_phosphodiesterase, EC 3.1.4.17
   3 5 Cyclic dAMP + H2O → dAMP + H  (cytosol)
   Genes: MAL13P1_118 or MAL13P1_119 or PF14_0672 or PFL0475w

4. 3',5'-cyclic-nucleotide_phosphodiesterase
   3 5 Cyclic IMP + H2O → H + IMP  (cytosol)
   Genes: MAL13P1_118 or MAL13P1_119 or PF14_0672 or PFL0475w

5. IMP_dehydrogenase, EC 1.1.1.205
   H2O + IMP + NAD+ → H + Nicotinamide adenine dinucleotide reduced + Xanthosine 5 phosphate  (cytosol)
   Genes: PFI1020c

6. GMP synthase (glutamine-hydrolysing), EC 6.3.5.2
   ATP + L_Glutamine + H2O + Xanthosine 5 phosphate → AMP + L_Glutamate + GMP + 2 H + Diphosphate  (cytosol)
   Genes: PF10_0123

7. Adenylosuccinate_synthase, EC 6.3.4.4
   L_Aspartate + GTP + IMP → N6 1 2 Dicarboxyethyl AMP + GDP + 2 H + Phosphate  (cytosol)
   Genes: PF13_0287

8. 3',5'-cyclic-nucleotide_phosphodiesterase
   3 5 Cyclic CMP + H2O → CMP + H  (cytosol)
   Genes: MAL13P1_118 or MAL13P1_119 or PF14_0672 or PFL0475w

9. CTP_synthase, EC 6.3.4.2
   ATP + L_Glutamine + H2O + UTP → ADP + CTP + L_Glutamate + 2 H + Phosphate  (cytosol)
   Genes: PF14_0100

10. dihydroorotase, EC 3.5.2.3
   S_Dihydroorotate + H2O ⇌ N Carbamoyl L aspartate + H  (cytosol)
   Genes: PF14_0697

11. Orotidine-5'-phosphate_decarboxylase, EC 4.1.1.23
   H + Orotidine 5 phosphate → CO2 + UMP  (cytosol)
   Genes: PF10_0225

12. orotate_phosphoribosyltransferase, EC 2.4.2.10
   Orotidine 5 phosphate + Diphosphate ⇌ Orotate + 5 Phospho alpha D ribose 1 diphosphate  (cytosol)
   Genes: PFE0630c

13. aspartate_carbamoyltransferase, EC 2.1.3.2
   L_Aspartate + Carbamoyl_phosphate → N Carbamoyl L aspartate + H + Phosphate  (cytosol)
   Genes: MAL13P1_221

14. pseudouridylate_synthase
   alpha D Ribose 5 phosphate + Uracil ⇌ H2O + Pseudouridine 5 phosphate  (cytosol)
   Genes: PF10_0175 or PFB0890c or PFE1080w or PFI0420c or PFI0685w or PFL1350w

Subsystem: Purine and Pyrimidine Biosynthesis